Achromobacter xylosoxidans GCA_034078005.1 (cristalzucsd/Achromobacter_xylosoxidans): Cofactor and Prosthetic Group Biosynthesis (part 2 of 2)
Organism: Achromobacter xylosoxidans
191 reactions and 157 genes.
The model file names no subsystems; reactions are grouped by the subsystem or pathway that their identifiers have in BiGG, VMH, KEGG or MetaCyc, so a group may be only a fragment of its pathway.

95. GTP cyclohydrolase II (25drapp), EC 3.5.4.25
   3 H2O + GTP -> 2 H+ + Diphosphate + Formate + 2,5-Diamino-6-(ribosylamino)-4-(3H)-pyrimidinone 5'-phosphate  (cytoplasm)
   Genes: G_WPQ32190__46__1 [WPQ32190.1]

96. Diaminohydroxyphosphoribosylaminopryrimidine deaminase (25drapp), EC 3.5.4.26
   H+ + H2O + 2,5-Diamino-6-(ribosylamino)-4-(3H)-pyrimidinone 5'-phosphate -> 5-Amino-6-(5'-phosphoribosylamino)uracil + Ammonium  (cytoplasm)
   Genes: G_WPQ38415__46__1 [WPQ38415.1]

97. 5-amino-6-(5-phosphoribosylamino)uracil reductase, EC 1.1.1.193
   H+ + 5-Amino-6-(5'-phosphoribosylamino)uracil + NADPH -> NADP+ + 5-Amino-6-(5'-phosphoribitylamino)uracil  (cytoplasm)
   Genes: G_WPQ38415__46__1 [WPQ38415.1]

98. Pyrimidine phosphatase, EC 3.1.3.104, 3.1.3.-
   H2O + 5-Amino-6-(5'-phosphoribitylamino)uracil -> Phosphate + 4-(1-D-Ribitylamino)-5-aminouracil  (cytoplasm)

99. 4-amino-4-deoxychorismate synthase, EC 2.6.1.85
   Chorismate + L-Glutamine -> L-Glutamate + 4-amino-4-deoxychorismate  (cytoplasm)
   Genes: G_WPQ33287__46__1 [WPQ33287.1] and (G_WPQ34013__46__1 [WPQ34013.1] or G_WPQ34013__46__1 [WPQ34013.1])

100. 4-aminobenzoate synthase, EC 4.1.3.38
   4-amino-4-deoxychorismate -> H+ + Pyruvate + 4-Aminobenzoate  (cytoplasm)
   Genes: G_WPQ34012__46__1 [WPQ34012.1]

101. Dihydropteroate synthase, EC 2.5.1.15
   6-hydroxymethyl-dihydropterin pyrophosphate + 4-Aminobenzoate -> Diphosphate + Dihydropteroate  (cytoplasm)
   Genes: G_WPQ37803__46__1 [WPQ37803.1]

102. Dihydrofolate synthase, EC 6.3.2.12, 6.3.2.17
   ATP + L-Glutamate + Dihydropteroate -> H+ + ADP + Phosphate + 7,8-Dihydrofolate  (cytoplasm)
   Genes: G_WPQ35647__46__1 [WPQ35647.1]

103. Dihydrofolate reductase, EC 1.5.1.3
   H+ + NADPH + 7,8-Dihydrofolate <-> 5,6,7,8-Tetrahydrofolate + NADP+  (cytoplasm)
   Genes: G_WPQ32262__46__1 [WPQ32262.1]

104. P-aminobenzoyl-glutamate hydrolase
   H2O + 4-aminobenzoyl-glutamate <-> L-Glutamate + 4-Aminobenzoate  (cytoplasm)
   Genes: G_WPQ34791__46__1 [WPQ34791.1]

105. Glutamyl-tRNA synthetase, EC 6.1.1.17, 6.1.1.24
   ATP + L-Glutamate + TRNA (Glu) -> L-Glutamyl-tRNA(Glu) + Diphosphate + AMP  (cytoplasm)
   Genes: G_WPQ33633__46__1 [WPQ33633.1]

106. Glutamyl-tRNA reductase, EC 1.2.1.70
   H+ + L-Glutamyl-tRNA(Glu) + NADPH -> L-Glutamate 1-semialdehyde + NADP+ + TRNA (Glu)  (cytoplasm)
   Genes: G_WPQ32524__46__1 [WPQ32524.1]

107. Glutamate-1-semialdehyde aminotransferase, EC 5.4.3.8
   L-Glutamate 1-semialdehyde <-> 5-Amino-4-oxopentanoate  (cytoplasm)
   Genes: G_WPQ33580__46__1 [WPQ33580.1]

108. Porphobilinogen synthase, EC 4.2.1.24
   2 5-Amino-4-oxopentanoate -> H+ + 2 H2O + Porphobilinogen  (cytoplasm)
   Genes: G_WPQ32819__46__1 [WPQ32819.1]

109. Hydroxymethylbilane synthase, EC 2.5.1.61, 4.3.1.8
   H2O + 4 Porphobilinogen -> 4 Ammonium + Hydroxymethylbilane  (cytoplasm)
   Genes: G_WPQ34857__46__1 [WPQ34857.1]

110. Uroporphyrinogen-III synthase, EC 4.2.1.75
   Hydroxymethylbilane -> Uroporphyrinogen III + H2O  (cytoplasm)
   Genes: G_WPQ34858__46__1 [WPQ34858.1]

111. Uroporphyrinogen decarboxylase (uroporphyrinogen III), EC 4.1.1.37
   4 H+ + Uroporphyrinogen III -> Coproporphyrinogen III + 4 CO2  (cytoplasm)
   Genes: G_WPQ33395__46__1 [WPQ33395.1]

112. Oxygen Independent coproporphyrinogen-III oxidase, EC 1.3.98.3, 1.3.99.22
   2 S-Adenosyl-L-methionine + Coproporphyrinogen III -> 2 L-Methionine + 2 5'-Deoxyadenosine + Protoporphyrinogen IX + 2 CO2  (cytoplasm)
   Genes: G_WPQ35199__46__1 [WPQ35199.1]

113. Protoporphyrinogen oxidase (aerobic), EC 1.3.3.4
   1.5 O2 + Protoporphyrinogen IX -> Protoporphyrin + 3 H2O  (cytoplasm)
   Genes: G_WPQ36942__46__1 [WPQ36942.1]

114. Protoporphyrinogen oxidase (anaerobic), EC 1.3.3.4
   3 Fumarate + Protoporphyrinogen IX -> Protoporphyrin + 3 Succinate  (cytoplasm)

115. Coproporphyrinogen oxidase (O2 required), EC 1.3.3.3
   2 H+ + O2 + Coproporphyrinogen III -> 2 H2O + Protoporphyrinogen IX + 2 CO2  (cytoplasm)
   Genes: G_WPQ35008__46__1 [WPQ35008.1]

116. Uroporphyrinogen methyltransferase, EC 2.1.1.107
   2 S-Adenosyl-L-methionine + Uroporphyrinogen III -> H+ + Dihydrosirohydrochlorin + 2 S-Adenosyl-L-homocysteine  (cytoplasm)
   Genes: G_WPQ37986__46__1 [WPQ37986.1] or G_WPQ34859__46__1 [WPQ34859.1]

117. Sirohydrochlorin dehydrogenase (NAD), EC 1.3.1.76
   NAD+ + Dihydrosirohydrochlorin -> H+ + Sirohydrochlorin + NADH  (cytoplasm)
   Genes: G_WPQ37986__46__1 [WPQ37986.1]

118. O-Phospho-4-hydroxy-L-threonine:2-oxoglutarate aminotransferase, EC 2.6.1.52
   2-Oxo-3-hydroxy-4-phosphobutanoate + L-Glutamate <-> 2-Oxoglutarate + O-Phospho-4-hydroxy-L-threonine  (cytoplasm)
   Genes: G_WPQ34712__46__1 [WPQ34712.1]

119. Gamma-glutamylcysteine synthetase, EC 6.3.2.2
   L-Cysteine + ATP + L-Glutamate -> H+ + ADP + Phosphate + Gamma-L-Glutamyl-L-cysteine  (cytoplasm)
   Genes: G_WPQ33449__46__1 [WPQ33449.1]

120. Glutathione synthetase, EC 6.3.2.3
   ATP + Glycine + Gamma-L-Glutamyl-L-cysteine -> H+ + Reduced glutathione + ADP + Phosphate  (cytoplasm)
   Genes: G_WPQ35203__46__1 [WPQ35203.1]

121. FAD reductase, EC 1.5.1.37, 1.5.1.36, 1.5.1.45
   H+ + NADH + FAD -> FADH2 + NAD+  (cytoplasm)
   Genes: G_WPQ35046__46__1 [WPQ35046.1]

122. GTP diphosphokinase, EC 2.7.6.5
   ATP + GTP -> H+ + Guanosine 3'-diphosphate 5'-triphosphate + AMP  (cytoplasm)
   Genes: G_WPQ34544__46__1 [WPQ34544.1]

123. Guanosine-5'-triphosphate,3'-diphosphate diphosphatase, EC 3.6.1.40, 3.6.1.11
   Guanosine 3'-diphosphate 5'-triphosphate + H2O -> H+ + Phosphate + Guanosine 3',5'-bis(diphosphate)  (cytoplasm)
   Genes: G_WPQ37800__46__1 [WPQ37800.1] or G_WPQ37800__46__1 [WPQ37800.1]

124. Guanosine-3',5'-bis(diphosphate) 3'-diphosphatase, EC 3.1.7.2
   H2O + Guanosine 3',5'-bis(diphosphate) -> GDP + Diphosphate  (cytoplasm)
   Genes: G_WPQ35844__46__1 [WPQ35844.1]

125. Guanosine 3'-diphosphate 5'-triphosphate 3'-diphosphatase, EC 3.1.7.2
   Guanosine 3'-diphosphate 5'-triphosphate + H2O -> Diphosphate + GTP  (cytoplasm)
   Genes: G_WPQ35844__46__1 [WPQ35844.1]

126. Acyl-carrier protein synthase, EC 2.7.8.7
   Apoprotein + CoA -> H+ + Adenosine 3',5'-bisphosphate + Acyl carrier protein  (cytoplasm)
   Genes: G_WPQ37558__46__1 [WPQ37558.1]

127. Aspartate 1-decarboxylase, EC 4.1.1.15, 4.1.1.11
   H+ + L-Aspartate -> Beta-Alanine + CO2  (cytoplasm)
   Genes: G_WPQ35045__46__1 [WPQ35045.1]

128. Pantothenate synthase, EC 6.3.2.1
   Beta-Alanine + ATP + (R)-Pantoate -> H+ + (R)-Pantothenate + Diphosphate + AMP  (cytoplasm)
   Genes: G_WPQ33535__46__1 [WPQ33535.1]

129. Pantothenate kinase, EC 2.7.1.33
   (R)-Pantothenate + ATP -> H+ + ADP + D-4'-Phosphopantothenate  (cytoplasm)
   Genes: G_WPQ32740__46__1 [WPQ32740.1]

130. Phosphopantothenate-cysteine ligase, EC 6.3.2.5
   CTP + L-Cysteine + D-4'-Phosphopantothenate -> H+ + Diphosphate + CMP + N-((R)-4-Phosphopantothenoyl)-L-cysteine  (cytoplasm)
   Genes: G_WPQ36805__46__1 [WPQ36805.1]

131. Phosphopantothenoylcysteine decarboxylase, EC 4.1.1.36
   H+ + N-((R)-4-Phosphopantothenoyl)-L-cysteine -> Pantetheine 4'-phosphate + CO2  (cytoplasm)
   Genes: G_WPQ36805__46__1 [WPQ36805.1]

132. Pantetheine-phosphate adenylyltransferase, EC 2.7.7.3
   H+ + Pantetheine 4'-phosphate + ATP -> Diphosphate + Dephospho-CoA  (cytoplasm)
   Genes: G_WPQ32199__46__1 [WPQ32199.1]

133. Dephospho-CoA kinase, EC 2.7.1.24
   ATP + Dephospho-CoA -> H+ + ADP + CoA  (cytoplasm)
   Genes: G_WPQ33539__46__1 [WPQ33539.1]

134. 1-Deoxy-D-xylulose kinase, EC 2.7.1
   1-deoxy-D-xylulose + ATP -> H+ + ADP + 1-deoxy-D-xylulose 5-phosphate  (cytoplasm)
   Genes: G_WPQ33531__46__1 [WPQ33531.1]

135. Thiamine kinase, EC 2.7.1.89
   ATP + Thiamin -> H+ + ADP + Thiamin monophosphate  (cytoplasm)
   Genes: G_WPQ38413__46__1 [WPQ38413.1] or G_WPQ32681__46__1 [WPQ32681.1]

136. GTP cyclohydrolase I, EC 3.5.4.16
   H2O + GTP -> H+ + 2-Amino-4-hydroxy-6-(erythro-1,2,3-trihydroxypropyl)dihydropteridine triphosphate + Formate  (cytoplasm)
   Genes: G_WPQ34815__46__1 [WPQ34815.1] or G_WPQ34815__46__1 [WPQ34815.1] or G_WPQ36258__46__1 [WPQ36258.1]

137. Dihydroneopterin triphosphate pyrophosphatase, EC 3.6.1.67
   H2O + 2-Amino-4-hydroxy-6-(erythro-1,2,3-trihydroxypropyl)dihydropteridine triphosphate -> H+ + Dihydroneopterin monophosphate + Diphosphate  (cytoplasm)
   Genes: G_WPQ33552__46__1 [WPQ33552.1]

138. Dihydroneopterin monophosphate dephosphorylase, EC 3.6.1.-
   Dihydroneopterin monophosphate + H2O -> Phosphate + Dihydroneopterin  (cytoplasm)

139. Dihydroneopterin epimerase
   Dihydroneopterin <-> Dihydromonapterin  (cytoplasm)
   Genes: G_WPQ33364__46__1 [WPQ33364.1]

140. Dihydroneopterin aldolase reversible, EC 4.1.2.25
   Dihydroneopterin <-> 6-hydroxymethyl dihydropterin + Glycolaldehyde  (cytoplasm)
   Genes: G_WPQ33364__46__1 [WPQ33364.1]

141. 6-hydroxymethyl-dihydropterin pyrophosphokinase, EC 2.7.6.3
   ATP + 6-hydroxymethyl dihydropterin -> H+ + 6-hydroxymethyl-dihydropterin pyrophosphate + AMP  (cytoplasm)
   Genes: G_WPQ33959__46__1 [WPQ33959.1]

142. 6-carboxy-5,6,7,8-tetrahydropterin synthase, EC 4.1.2.50
   H2O + 2-Amino-4-hydroxy-6-(erythro-1,2,3-trihydroxypropyl)dihydropteridine triphosphate -> H+ + Inorganic triphosphate + 6-carboxy-5,6,7,8-tetrahydropterin + Acetaldehyde  (cytoplasm)
   Genes: G_WPQ36287__46__1 [WPQ36287.1]

143. Cobinamide adenyltransferase, EC 2.5.1.17
   H+ + ATP + Cobinamide <-> Inorganic triphosphate + Adenosyl cobinamide  (cytoplasm)
   Genes: G_WPQ32726__46__1 [WPQ32726.1]

144. Adenosyl cobinamide kinase, EC 2.7.1.156
   ATP + Adenosyl cobinamide -> H+ + ADP + Adenosyl cobinamide phosphate  (cytoplasm)
   Genes: G_WPQ38383__46__1 [WPQ38383.1]

145. Cob(I)alamin adenosyltransferase, EC 2.5.1.17
   H+ + Cob(I)alamin + ATP <-> Adenosylcobalamin + Inorganic triphosphate  (cytoplasm)
   Genes: G_WPQ32726__46__1 [WPQ32726.1]

146. GDP diphosphokinase, EC 2.7.6.5
   ATP + GDP -> H+ + Guanosine 3',5'-bis(diphosphate) + AMP  (cytoplasm)
   Genes: G_WPQ34544__46__1 [WPQ34544.1]

147. Erythrose 4-phosphate dehydrogenase, EC 1.2.1.72
   NAD+ + D-Erythrose 4-phosphate + H2O <-> 2 H+ + NADH + 4-Phospho-D-erythronate  (cytoplasm)
   Genes: G_WPQ37967__46__1 [WPQ37967.1]

148. Erythronate 4-phosphate (4per) dehydrogenase, EC 1.1.1.290
   NAD+ + 4-Phospho-D-erythronate <-> H+ + 2-Oxo-3-hydroxy-4-phosphobutanoate + NADH  (cytoplasm)
   Genes: G_WPQ32965__46__1 [WPQ32965.1] or G_WPQ33362__46__1 [WPQ33362.1] or G_WPQ33456__46__1 [WPQ33456.1] or G_WPQ33472__46__1 [WPQ33472.1] or G_WPQ33831__46__1 [WPQ33831.1] or G_WPQ35402__46__1 [WPQ35402.1] or G_WPQ35954__46__1 [WPQ35954.1] or G_WPQ36551__46__1 [WPQ36551.1] or G_WPQ36926__46__1 [WPQ36926.1] or G_WPQ36985__46__1 [WPQ36985.1]

149. FAD reductase, EC 1.5.1.45, 1.5.1.30
   H+ + NADPH + FAD -> FADH2 + NADP+  (cytoplasm)
   Genes: G_WPQ37897__46__1 [WPQ37897.1]

150. S-adenosylmethione:2-demthylmenaquinole methyltransferase (menaquinone 8), EC 2.1.1.163
   S-Adenosyl-L-methionine + 2-Demethylmenaquinol 8 -> H+ + S-Adenosyl-L-homocysteine + Menaquinol 8  (cytoplasm)
   Genes: G_WPQ33480__46__1 [WPQ33480.1]

151. 7-cyano-7-carbaguanine synthase, EC 6.3.4.20
   Ammonium + ATP + 7-deaza-7-carboxyguanine -> 7-cyano-7-carbaguanine + H+ + ADP + Phosphate + H2O  (cytoplasm)
   Genes: G_WPQ32479__46__1 [WPQ32479.1]

152. 7-cyano-7-deazaguanine reductase, EC 1.7.1.13
   7-cyano-7-carbaguanine + 3 H+ + 2 NADPH -> 7-aminomethyl-7-deazaguanine + 2 NADP+  (cytoplasm)
   Genes: G_WPQ37550__46__1 [WPQ37550.1]

153. SUF [4Fe-4S] Transfer
   4 H+ + SufBCD with bound [4Fe-4S] cluster -> SufBCD scaffold complex + [4Fe-4S] iron-sulfur cluster  (cytoplasm)
   Genes: G_WPQ36745__46__1 [WPQ36745.1]

154. Lipoyl(octanoyl) transferase
   H+ + Octanoyl-ACP (n-C8:0ACP) -> Octanoate (protein bound) + Acyl carrier protein  (cytoplasm)
   Genes: G_WPQ32730__46__1 [WPQ32730.1]

155. Tyrosine lyase, EC 4.1.99.19
   L-Tyrosine + S-Adenosyl-L-methionine + NADPH -> H+ + P-Cresol + L-Methionine + 5'-Deoxyadenosine + NADP+ + Dehydroglycine  (cytoplasm)
   Genes: G_WPQ33489__46__1 [WPQ33489.1]

156. 4-Hydroxy-L-threonine kinase, EC 2.7.1
   ATP + 4-Hydroxy-L-threonine -> H+ + ADP + O-Phospho-4-hydroxy-L-threonine  (cytoplasm)

157. 4-amino-2-methyl-5-phosphomethylpyrimidine synthetase
   NAD+ + 5-amino-1-(5-phospho-D-ribosyl)imidazole + H2O -> 3 H+ + 4-Amino-2-methyl-5-phosphomethylpyrimidine + NADH + 2 Formate  (cytoplasm)
   Genes: G_WPQ32560__46__1 [WPQ32560.1]

158. 3-methyl-2-oxobutanoate hydroxymethyltransferase, EC 2.1.2.11
   3-Methyl-2-oxobutanoate + 5,10-Methylenetetrahydrofolate + H2O -> 5,6,7,8-Tetrahydrofolate + 2-Dehydropantoate  (cytoplasm)
   Genes: G_WPQ38399__46__1 [WPQ38399.1]

159. 2-dehydropantoate 2-reductase, EC 1.1.1.169
   H+ + 2-Dehydropantoate + NADPH -> NADP+ + (R)-Pantoate  (cytoplasm)
   Genes: G_WPQ32987__46__1 [WPQ32987.1]

160. Glutathione hydralase (periplasmic), EC 3.4.19.13
   H2O + Reduced glutathione -> Cys Gly + L-Glutamate  (periplasm)
   Genes: G_WPQ33973__46__1 [WPQ33973.1]

161. Chorismate pyruvate lyase, EC 4.1.3.40
   Chorismate -> 4-Hydroxybenzoate + Pyruvate  (cytoplasm)
   Genes: G_WPQ38476__46__1 [WPQ38476.1]

162. Cyclic pyranopterin monophosphate synthase, EC 4.1.99.18
   H2O + GTP -> Cyclic pyranopterin monophosphate + Diphosphate  (cytoplasm)
   Genes: G_WPQ36209__46__1 [WPQ36209.1] and G_WPQ38016__46__1 [WPQ38016.1]

163. Hydroxyethylthiazole kinase, EC 2.7.1.50
   ATP + 4-Methyl-5-(2-hydroxyethyl)-thiazole -> H+ + ADP + 4-Methyl-5-(2-phosphoethyl)-thiazole  (cytoplasm)
   Genes: G_WPQ36711__46__1 [WPQ36711.1]

164. 1,4-dihydroxy-2-napthoyl-CoA synthase
   H+ + O-Succinylbenzoyl-CoA -> H2O + 1,4-dihydroxy-2-napthoyl-CoA  (cytoplasm)
   Genes: G_WPQ35384__46__1 [WPQ35384.1]

165. 1,4-dihydroxy-2-napthoyl-CoA thioesterase
   H2O + 1,4-dihydroxy-2-napthoyl-CoA -> H+ + 1,4-Dihydroxy-2-naphthoate + CoA  (cytoplasm)
   Genes: G_WPQ33824__46__1 [WPQ33824.1]

166. NADP phosphatase, EC 3.1.3.2, 3.1.3.-, 3.1.3.1
   NADP+ + H2O -> NAD+ + Phosphate  (cytoplasm)
   Genes: G_WPQ37355__46__1 [WPQ37355.1]

167. NAD synthase (nh3), EC 6.3.5.1, 6.3.1.5
   Ammonium + ATP + Deamino-NAD+ -> H+ + NAD+ + Diphosphate + AMP  (cytoplasm)
   Genes: G_WPQ38473__46__1 [WPQ38473.1]

168. Malonyl-CoA methyltransferase
   S-Adenosyl-L-methionine + Malonyl CoA -> Malonyl-CoA methyl ester + S-Adenosyl-L-homocysteine  (cytoplasm)
   Genes: G_WPQ37545__46__1 [WPQ37545.1]

169. 3-Oxo-glutaryl-[ACP] methyl ester synthase
   H+ + Malonyl-CoA methyl ester + Malonyl-[acyl-carrier protein] -> 3-Oxo-glutaryl-[acyl-carrier protein] methyl ester + CoA + CO2  (cytoplasm)
   Genes: G_WPQ34561__46__1 [WPQ34561.1]

170. 3-Oxo-glutaryl-[ACP] methyl ester reductase
   H+ + 3-Oxo-glutaryl-[acyl-carrier protein] methyl ester + NADPH -> 3-Hydroxyglutaryl-[acyl-carrier protein] methyl ester + NADP+  (cytoplasm)
   Genes: G_WPQ34563__46__1 [WPQ34563.1]

171. 3-Oxo-glutaryl-[ACP] methyl ester dehydratase, EC 4.2.1.59
   3-Hydroxyglutaryl-[acyl-carrier protein] methyl ester -> Enoylglutaryl-[acyl-carrier protein] methyl ester + H2O  (cytoplasm)
   Genes: G_WPQ35333__46__1 [WPQ35333.1] or G_WPQ35666__46__1 [WPQ35666.1]

172. Enoylglutaryl-[ACP] methyl ester reductase, EC 1.3.1.10
   H+ + Enoylglutaryl-[acyl-carrier protein] methyl ester + NADPH -> Glutaryl-[acyl-carrier protein] methyl ester + NADP+  (cytoplasm)
   Genes: G_WPQ37963__46__1 [WPQ37963.1]

173. 3-Oxo-pimeloyl-[ACP] methyl ester synthase
   H+ + Glutaryl-[acyl-carrier protein] methyl ester + Malonyl-[acyl-carrier protein] -> 3-Oxo-pimeloyl-[acyl-carrier protein] methyl ester + CO2 + Acyl carrier protein  (cytoplasm)
   Genes: G_WPQ34564__46__1 [WPQ34564.1]

174. 3-Oxo-pimeloyl-[ACP] methyl ester reductase
   H+ + 3-Oxo-pimeloyl-[acyl-carrier protein] methyl ester + NADPH -> 3-Hydroxypimeloyl-[acyl-carrier protein] methyl ester + NADP+  (cytoplasm)
   Genes: G_WPQ34563__46__1 [WPQ34563.1]

175. 3-Oxo-pimeloyl-[ACP] methyl ester dehydratase, EC 4.2.1.59
   3-Hydroxypimeloyl-[acyl-carrier protein] methyl ester -> Enoylpimeloyl-[acyl-carrier protein] methyl ester + H2O  (cytoplasm)
   Genes: G_WPQ35333__46__1 [WPQ35333.1] or G_WPQ35666__46__1 [WPQ35666.1]

176. Enoylpimeloyl-[ACP] methyl ester reductase, EC 1.3.1.10
   H+ + Enoylpimeloyl-[acyl-carrier protein] methyl ester + NADPH -> Pimeloyl-[acyl-carrier protein] methyl ester + NADP+  (cytoplasm)
   Genes: G_WPQ37963__46__1 [WPQ37963.1]

177. Pimeloyl-[ACP] methyl ester esterase, EC 3.1.1.85
   Pimeloyl-[acyl-carrier protein] methyl ester + H2O -> Pimeloyl-[acyl-carrier protein] + Methanol  (cytoplasm)
   Genes: G_WPQ37544__46__1 [WPQ37544.1]

178. Biotin sulfoxide reductase, EC 1.-.-.-
   H+ + NADPH + D-biotin d-sulfoxide -> NADP+ + H2O + Biotin  (cytoplasm)
   Genes: G_WPQ38225__46__1 [WPQ38225.1]

179. (L-seryl)adenylate synthase
   H+ + L-Serine + ATP <-> Diphosphate + L-seryl-AMP  (cytoplasm)
   Genes: G_WPQ37069__46__1 [WPQ37069.1]

180. L-aspartate oxidase
   L-Aspartate + Ubiquinone-8 -> H+ + Ubiquinol-8 + Iminoaspartate  (cytoplasm)
   Genes: G_WPQ33191__46__1 [WPQ33191.1] or G_WPQ33191__46__1 [WPQ33191.1]

181. Quinolinate synthase, EC 2.5.1.72
   Dihydroxyacetone phosphate + Iminoaspartate -> Quinolinate + Phosphate + 2 H2O  (cytoplasm)
   Genes: G_WPQ33192__46__1 [WPQ33192.1]

182. Nicotinate-nucleotide diphosphorylase (carboxylating), EC 2.4.2.19
   2 H+ + Quinolinate + 5-Phospho-alpha-D-ribose 1-diphosphate -> Diphosphate + Nicotinate D-ribonucleotide + CO2  (cytoplasm)
   Genes: G_WPQ33772__46__1 [WPQ33772.1]

183. L-aspartate oxidase, EC 1.5.99
   L-Aspartate + Fumarate -> H+ + Iminoaspartate + Succinate  (cytoplasm)
   Genes: G_WPQ33191__46__1 [WPQ33191.1] or G_WPQ33191__46__1 [WPQ33191.1]

184. L-aspartate oxidase, EC 1.4.3.16
   L-Aspartate + O2 -> H+ + Hydrogen peroxide + Iminoaspartate  (cytoplasm)
   Genes: G_WPQ33191__46__1 [WPQ33191.1] or G_WPQ33191__46__1 [WPQ33191.1]

185. 2-succinyl-6-hydroxy-2,4-cyclohexadiene 1-carboxylate synthase, EC 4.2.99.20
   2-succinyl-5-enolpyruvyl-6-hydroxy-3-cyclohexene-1-carboxylate -> 2-Succinyl-6-hydroxy-2,4-cyclohexadiene-1-carboxylate + Pyruvate  (cytoplasm)
   Genes: G_WPQ34962__46__1 [WPQ34962.1]

186. O-succinylbenzoate-CoA synthase, EC 4.2.1.113
   2-Succinyl-6-hydroxy-2,4-cyclohexadiene-1-carboxylate -> O-Succinylbenzoate + H2O  (cytoplasm)
   Genes: G_WPQ36184__46__1 [WPQ36184.1]

187. NAD nucleosidase, EC 3.5.1.-, 3.2.2.5, 3.2.2.6
   NAD+ + H2O -> H+ + ADPribose + Nicotinamide  (cytoplasm)
   Genes: G_WPQ33502__46__1 [WPQ33502.1]

188. Nicotinamidase, EC 3.5.1.19
   Nicotinamide + H2O -> Ammonium + Nicotinate  (cytoplasm)
   Genes: G_WPQ32804__46__1 [WPQ32804.1]

189. Nicotinic acid mononucleotide pyrophosphorylase, EC 6.3.4.21
   ATP + H2O + 5-Phospho-alpha-D-ribose 1-diphosphate + Nicotinate -> ADP + Phosphate + Diphosphate + Nicotinate D-ribonucleotide  (cytoplasm)
   Genes: G_WPQ34540__46__1 [WPQ34540.1]

190. Lipoate-ATP adenylate transferase, EC 6.3.1.20, 2.7.7.63
   ATP + Lipoate -> Diphosphate + Lipoyl-AMP  (cytoplasm)
   Genes: G_WPQ35701__46__1 [WPQ35701.1]

191. Biotin sulfoxide reductase
   H+ + NADH + D-biotin d-sulfoxide -> NAD+ + H2O + Biotin  (cytoplasm)
   Genes: G_WPQ35428__46__1 [WPQ35428.1]